# Metabolic pathways - Cnuibacter physcomitrellae (part 2 of 7)
KEGG pathway cphy01100
Organism: Cnuibacter physcomitrellae (Prokaryotes > Bacteria > Actinomycetota > Cnuibacter)
The steps and any description are KEGG's general ones. This genome's genes are matched to them by orthology.

Riboflavin biosynthesis, plants and bacteria, GTP => riboflavin/FMN/FAD (module M00125, complete in this genome)
1. GTP <=> 2,5-Diamino-6-(5-phospho-D-ribosylamino)pyrimidin-4(3H)-one. GTP + 4 H2O <=> Formate + 2,5-Diamino-6-(5-phospho-D-ribosylamino)pyrimidin-4(3H)-one + 2 Orthophosphate (R00425, EC 3.5.4.25). Catalysed by 3,4-dihydroxy 2-butanone 4-phosphate synthase / GTP cyclohydrolase II: B5808_13110.
2. 2,5-Diamino-6-(5-phospho-D-ribosylamino)pyrimidin-4(3H)-one <=> 5-Amino-6-(5'-phosphoribosylamino)uracil. 2,5-Diamino-6-(5-phospho-D-ribosylamino)pyrimidin-4(3H)-one + H2O <=> 5-Amino-6-(5'-phosphoribosylamino)uracil + Ammonia (R03459, EC 3.5.4.26). Catalysed by diaminohydroxyphosphoribosylaminopyrimidine deaminase / 5-amino-6-(5-phosphoribosylamino)uracil reductase: B5808_13120.
3. 5-Amino-6-(5'-phosphoribosylamino)uracil <=> 5-Amino-6-(5'-phospho-D-ribitylamino)uracil. 5-Amino-6-(5'-phospho-D-ribitylamino)uracil + NADP+ <=> 5-Amino-6-(5'-phosphoribosylamino)uracil + NADPH + H+ (R03458, EC 1.1.1.193). Catalysed by diaminohydroxyphosphoribosylaminopyrimidine deaminase / 5-amino-6-(5-phosphoribosylamino)uracil reductase: B5808_13120.
4. 5-Amino-6-(5'-phospho-D-ribitylamino)uracil <=> 5-Amino-6-(1-D-ribitylamino)uracil. Reaction R07280. No gene is listed for this step.
5. New starting compound: D-Ribulose 5-phosphate <=> L-3,4-Dihydroxybutan-2-one 4-phosphate. D-Ribulose 5-phosphate <=> L-3,4-Dihydroxybutan-2-one 4-phosphate + Formate (R07281, EC 4.1.99.12). Catalysed by 3,4-dihydroxy 2-butanone 4-phosphate synthase / GTP cyclohydrolase II: B5808_13110.
6. 5-Amino-6-(1-D-ribitylamino)uracil + L-3,4-Dihydroxybutan-2-one 4-phosphate <=> 6,7-Dimethyl-8-(D-ribityl)lumazine. 5-Amino-6-(1-D-ribitylamino)uracil + L-3,4-Dihydroxybutan-2-one 4-phosphate <=> 6,7-Dimethyl-8-(D-ribityl)lumazine + 2 H2O + Orthophosphate (R04457, EC 2.5.1.78). Catalysed by 6,7-dimethyl-8-ribityllumazine synthase: B5808_13105.
7. 6,7-Dimethyl-8-(D-ribityl)lumazine <=> Riboflavin. 2 6,7-Dimethyl-8-(D-ribityl)lumazine <=> Riboflavin + 5-Amino-6-(1-D-ribitylamino)uracil (R00066, EC 2.5.1.9). Catalysed by riboflavin synthase: B5808_13115.
8. Riboflavin <=> FMN. ATP + Riboflavin <=> ADP + FMN (R00549, EC 2.7.1.26). Catalysed by riboflavin kinase / FMN adenylyltransferase: B5808_10275.
9. FMN <=> FAD. ATP + FMN <=> Diphosphate + FAD (R00161, EC 2.7.7.2). Catalysed by riboflavin kinase / FMN adenylyltransferase: B5808_10275.

Deoxyribonucleotide biosynthesis, ADP/GDP/CDP/UDP => dATP/dGTP/dCTP/dUTP (module M00053, complete in this genome)
1. ADP <=> dADP. dADP + Thioredoxin disulfide + H2O <=> Thioredoxin + ADP (R02017, EC 1.17.4.1). Catalysed by ribonucleoside-diphosphate reductase alpha chain: B5808_13940; ribonucleoside-diphosphate reductase beta chain: B5808_13935.
2. dADP <=> dATP. ATP + dADP <=> ADP + dATP (R01137, EC 2.7.4.6). Catalysed by nucleoside-diphosphate kinase: B5808_07710.
3. New starting compound: GDP <=> dGDP. dGDP + Thioredoxin disulfide + H2O <=> GDP + Thioredoxin (R02019, EC 1.17.4.1). Catalysed by ribonucleoside-diphosphate reductase alpha chain: B5808_13940; ribonucleoside-diphosphate reductase beta chain: B5808_13935.
4. dGDP <=> dGTP. ATP + dGDP <=> ADP + dGTP (R01857, EC 2.7.4.6). Catalysed by nucleoside-diphosphate kinase: B5808_07710.
5. New starting compound: CDP <=> dCDP. dCDP + Thioredoxin disulfide + H2O <=> Thioredoxin + CDP (R02024, EC 1.17.4.1). Catalysed by ribonucleoside-diphosphate reductase alpha chain: B5808_13940; ribonucleoside-diphosphate reductase beta chain: B5808_13935.
6. dCDP <=> dCTP. ATP + dCDP <=> ADP + dCTP (R02326, EC 2.7.4.6). Catalysed by nucleoside-diphosphate kinase: B5808_07710.
7. New starting compound: UDP <=> dUDP. dUDP + Thioredoxin disulfide + H2O <=> Thioredoxin + UDP (R02018, EC 1.17.4.1). Catalysed by ribonucleoside-diphosphate reductase alpha chain: B5808_13940; ribonucleoside-diphosphate reductase beta chain: B5808_13935.
8. dUDP <=> dUTP. ATP + dUDP <=> ADP + dUTP (R02331, EC 2.7.4.6). Catalysed by nucleoside-diphosphate kinase: B5808_07710.

Methylcitrate cycle (module M00982, complete in this genome)
1. Oxaloacetate + Propanoyl-CoA <=> 2-Methylcitrate. 2-Methylcitrate + CoA <=> Propanoyl-CoA + Oxaloacetate + H2O (R00931, EC 2.3.3.5). Catalysed by 2-methylcitrate synthase: B5808_03290.
2. 2-Methylcitrate <=> 2-Methyl-trans-aconitate. Reaction R11263. No gene is listed for this step.
3. 2-Methyl-trans-aconitate <=> (Z)-But-2-ene-1,2,3-tricarboxylate. Reaction R11264. No gene is listed for this step.
* Alternative to steps 2-3: 2-Methylcitrate <=> (Z)-But-2-ene-1,2,3-tricarboxylate. 2-Methylcitrate <=> (Z)-But-2-ene-1,2,3-tricarboxylate + H2O (R04424, EC 4.2.1.79). Catalysed by 2-methylcitrate dehydratase: B5808_03280.
4. (Z)-But-2-ene-1,2,3-tricarboxylate <=> (2S,3R)-3-Hydroxybutane-1,2,3-tricarboxylate. (2S,3R)-3-Hydroxybutane-1,2,3-tricarboxylate <=> (Z)-But-2-ene-1,2,3-tricarboxylate + H2O (R04425, EC 4.2.1.99). Catalysed by aconitate hydratase A / 2-methylisocitrate dehydratase: acnA.
5. (2S,3R)-3-Hydroxybutane-1,2,3-tricarboxylate <=> Succinate. (2S,3R)-3-Hydroxybutane-1,2,3-tricarboxylate <=> Pyruvate + Succinate (R00409, EC 4.1.3.30). Catalysed by isocitrate/methylisocitrate lyase: B5808_05785; methylisocitrate lyase: B5808_03285.
6. Succinate <=> Fumarate. Reaction R02164 (B5808_07110, B5808_13060, B5808_13065, B5808_13050, B5808_13055), as in step 8 of module M00009.
7. Fumarate <=> (S)-Malate. Reaction R01082 (aspA, B5808_18155), as in step 9 of module M00009.
8. (S)-Malate <=> Oxaloacetate. Reaction R00342 (B5808_14610), as in step 10 of module M00009. Alternatively: Reaction R00361 (B5808_13405), as in step 10 of module M00009.

UDP-MurNAc biosynthesis, Fru-6P => UDP-MurNAc (module M00995, complete in this genome)
1. D-Fructose 6-phosphate <=> D-Glucosamine 6-phosphate. L-Glutamine + D-Fructose 6-phosphate <=> L-Glutamate + D-Glucosamine 6-phosphate (R00768, EC 2.6.1.16). Catalysed by glutamine---fructose-6-phosphate transaminase (isomerizing): B5808_04895.
2. D-Glucosamine 6-phosphate <=> alpha-D-Glucosamine 1-phosphate. alpha-D-Glucosamine 1-phosphate <=> D-Glucosamine 6-phosphate (R02060, EC 5.4.2.10). Catalysed by phosphoglucosamine mutase: B5808_04885.
3. alpha-D-Glucosamine 1-phosphate <=> N-Acetyl-alpha-D-glucosamine 1-phosphate. Acetyl-CoA + alpha-D-Glucosamine 1-phosphate <=> CoA + N-Acetyl-alpha-D-glucosamine 1-phosphate (R05332, EC 2.3.1.157). Catalysed by bifunctional UDP-N-acetylglucosamine pyrophosphorylase / glucosamine-1-phosphate N-acetyltransferase: B5808_05990.
4. N-Acetyl-alpha-D-glucosamine 1-phosphate <=> UDP-N-acetyl-alpha-D-glucosamine. UTP + N-Acetyl-alpha-D-glucosamine 1-phosphate <=> Diphosphate + UDP-N-acetyl-alpha-D-glucosamine (R00416, EC 2.7.7.23). Catalysed by bifunctional UDP-N-acetylglucosamine pyrophosphorylase / glucosamine-1-phosphate N-acetyltransferase: B5808_05990.
5. UDP-N-acetyl-alpha-D-glucosamine <=> UDP-N-acetyl-3-(1-carboxyvinyl)-D-glucosamine. Phosphoenolpyruvate + UDP-N-acetyl-alpha-D-glucosamine <=> UDP-N-acetyl-3-(1-carboxyvinyl)-D-glucosamine + Orthophosphate (R00660, EC 2.5.1.7). Catalysed by UDP-N-acetylglucosamine 1-carboxyvinyltransferase: B5808_12045.
6. UDP-N-acetyl-3-(1-carboxyvinyl)-D-glucosamine <=> UDP-N-acetylmuramate. UDP-N-acetylmuramate + NAD+ <=> UDP-N-acetyl-3-(1-carboxyvinyl)-D-glucosamine + NADH + H+ (R03191, EC 1.3.1.98). Catalysed by UDP-N-acetylmuramate dehydrogenase: B5808_14125. Alternatively: UDP-N-acetylmuramate + NADP+ <=> UDP-N-acetyl-3-(1-carboxyvinyl)-D-glucosamine + NADPH + H+ (R03192, EC 1.3.1.98). Catalysed by UDP-N-acetylmuramate dehydrogenase: B5808_14125.

Glyoxylate cycle (module M00012, complete in this genome)
1. Acetyl-CoA + Oxaloacetate <=> Citrate. Reaction R00351 (B5808_11085, B5808_15015, B5808_03290), as in step 1 of module M00009.
2. Citrate <=> cis-Aconitate. Reaction R01325 (acnA), as in step 2 of module M00009.
3. cis-Aconitate <=> Isocitrate. Reaction R01900 (acnA), as in step 2 of module M00009.
4. Isocitrate <=> Glyoxylate. Isocitrate <=> Succinate + Glyoxylate (R00479, EC 4.1.3.1). Catalysed by isocitrate/methylisocitrate lyase: B5808_05785.
5. Acetyl-CoA + Glyoxylate <=> (S)-Malate. (S)-Malate + CoA <=> Acetyl-CoA + H2O + Glyoxylate (R00472, EC 2.3.3.9). Catalysed by malate synthase: B5808_05790.
6. (S)-Malate <=> Oxaloacetate. Reaction R00342 (B5808_14610), as in step 10 of module M00009.

Pyrimidine deoxyribonucleotide biosynthesis, UDP => dTTP (module M00938, complete in this genome)
1. UDP <=> dUDP. Reaction R02018 (B5808_13940, B5808_13935), as in step 7 of module M00053.
2. dUDP <=> dUTP. Reaction R02331 (B5808_07710), as in step 8 of module M00053.
3. dUTP <=> dUMP. dUTP + H2O <=> dUMP + Diphosphate (R02100, EC 3.6.1.23). Catalysed by dUTP diphosphatase: B5808_09675.
4. dUMP <=> dTMP. dUMP + 5,10-Methylenetetrahydrofolate <=> Dihydrofolate + dTMP (R02101, EC 2.1.1.45). Catalysed by thymidylate synthase: B5808_04490.
5. dTMP <=> dTDP. ATP + dTMP <=> ADP + dTDP (R02094, EC 2.7.4.9). Catalysed by dTMP kinase: B5808_13190.
6. dTDP <=> dTTP. ATP + dTDP <=> ADP + dTTP (R02093, EC 2.7.4.6). Catalysed by nucleoside-diphosphate kinase: B5808_07710.

Ornithine-ammonia cycle (module M00978, complete in this genome)
1. Ammonia <=> L-Glutamine. ATP + L-Glutamate + Ammonia <=> ADP + Orthophosphate + L-Glutamine (R00253, EC 6.3.1.2). Catalysed by glutamine synthetase: B5808_09770, B5808_09880.
2. L-Glutamine <=> Carbamoyl phosphate. 2 ATP + L-Glutamine + HCO3- + H2O <=> 2 ADP + Orthophosphate + L-Glutamate + Carbamoyl phosphate (R00575, EC 6.3.5.5). Catalysed by carbamoyl-phosphate synthase large subunit: carB (B5808_09350); carbamoyl-phosphate synthase small subunit: B5808_09355.
3. Carbamoyl phosphate <=> L-Citrulline. Carbamoyl phosphate + L-Ornithine <=> Orthophosphate + L-Citrulline (R01398, EC 2.1.3.3). Catalysed by ornithine carbamoyltransferase: B5808_06935.
4. L-Citrulline <=> N-(L-Arginino)succinate. ATP + L-Citrulline + L-Aspartate <=> AMP + Diphosphate + N-(L-Arginino)succinate (R01954, EC 6.3.4.5). Catalysed by argininosuccinate synthase: B5808_14400.
5. N-(L-Arginino)succinate <=> L-Arginine. N-(L-Arginino)succinate <=> Fumarate + L-Arginine (R01086, EC 4.3.2.1). Catalysed by argininosuccinate lyase: B5808_06940.
6. L-Arginine <=> CO2 + Ammonia. L-Arginine + 2 H2O <=> L-Ornithine + CO2 + 2 Ammonia (R13308, EC 3.5.3.27). Catalysed by arginine dihydrolase: B5808_01530.

Ornithine biosynthesis, glutamate => ornithine (module M00028, complete in this genome)
1. L-Glutamate <=> N-Acetyl-L-glutamate. Acetyl-CoA + L-Glutamate <=> CoA + N-Acetyl-L-glutamate (R00259, EC 2.3.1.1). Catalysed by amino-acid N-acetyltransferase: B5808_04245; glutamate N-acetyltransferase / amino-acid N-acetyltransferase: B5808_06920.
2. N-Acetyl-L-glutamate <=> N-Acetyl-L-glutamate 5-phosphate. ATP + N-Acetyl-L-glutamate <=> ADP + N-Acetyl-L-glutamate 5-phosphate (R02649, EC 2.7.2.8). Catalysed by acetylglutamate kinase: B5808_06925.
3. N-Acetyl-L-glutamate 5-phosphate <=> N-Acetyl-L-glutamate 5-semialdehyde. N-Acetyl-L-glutamate 5-semialdehyde + Orthophosphate + NADP+ <=> N-Acetyl-L-glutamate 5-phosphate + NADPH + H+ (R03443, EC 1.2.1.38). Catalysed by N-acetyl-gamma-glutamyl-phosphate reductase: B5808_06915.
4. N-Acetyl-L-glutamate 5-semialdehyde <=> N-Acetylornithine. N-Acetylornithine + 2-Oxoglutarate <=> N-Acetyl-L-glutamate 5-semialdehyde + L-Glutamate (R02283, EC 2.6.1.11). Catalysed by acetylornithine/N-succinyldiaminopimelate aminotransferase: B5808_06930.
5. N-Acetylornithine <=> L-Ornithine. N-Acetylornithine + L-Glutamate <=> L-Ornithine + N-Acetyl-L-glutamate (R02282, EC 2.3.1.35). Catalysed by glutamate N-acetyltransferase / amino-acid N-acetyltransferase: B5808_06920.

Guanine ribonucleotide biosynthesis, IMP => GDP,GTP (module M00050, complete in this genome)
1. IMP <=> Xanthosine 5'-phosphate. IMP + NAD+ + H2O <=> Xanthosine 5'-phosphate + NADH + H+ (R01130, EC 1.1.1.205). Catalysed by IMP dehydrogenase: B5808_04980, B5808_04990.
2. Xanthosine 5'-phosphate <=> GMP. ATP + Xanthosine 5'-phosphate + Ammonia <=> AMP + Diphosphate + GMP (R01230, EC 6.3.5.2). Catalysed by GMP synthase (glutamine-hydrolysing): B5808_03405, B5808_05020. Alternatively: ATP + Xanthosine 5'-phosphate + L-Glutamine + H2O <=> AMP + Diphosphate + GMP + L-Glutamate (R01231, EC 6.3.5.2). Catalysed by GMP synthase (glutamine-hydrolysing): B5808_03405, B5808_05020.
3. GMP <=> GDP. ATP + GMP <=> ADP + GDP (R00332, EC 2.7.4.8). Catalysed by guanylate kinase: B5808_09340.
4. GDP <=> GTP. ATP + GDP <=> ADP + GTP (R00330, EC 2.7.4.6). Catalysed by nucleoside-diphosphate kinase: B5808_07710.

Pyrimidine ribonucleotide biosynthesis, UMP => UDP/UTP,CDP/CTP (module M00052, complete in this genome)
1. UMP <=> UDP. ATP + UMP <=> ADP + UDP (R00158, EC 2.7.4.22). Catalysed by uridylate kinase: B5808_06140.
2. UDP <=> UTP. ATP + UDP <=> ADP + UTP (R00156, EC 2.7.4.6). Catalysed by nucleoside-diphosphate kinase: B5808_07710.
3. UTP <=> CTP. ATP + UTP + Ammonia <=> ADP + Orthophosphate + CTP (R00571, EC 6.3.4.2). Catalysed by CTP synthase: B5808_06995. Alternatively: ATP + UTP + L-Glutamine + H2O <=> ADP + Orthophosphate + CTP + L-Glutamate (R00573, EC 6.3.4.2). Catalysed by CTP synthase: B5808_06995.
4. CTP <=> CDP. ATP + CDP <=> ADP + CTP (R00570, EC 2.7.4.6). Catalysed by nucleoside-diphosphate kinase: B5808_07710.

NAD biosynthesis, aspartate => quinolinate => NAD (module M00115, complete in this genome)
1. L-Aspartate <=> Iminoaspartate. L-Aspartate + Oxygen <=> Iminoaspartate + Hydrogen peroxide (R00481, EC 1.4.3.16). Catalysed by L-aspartate oxidase: B5808_16460.
2. Iminoaspartate <=> Quinolinate. Quinolinate + 2 H2O + Orthophosphate <=> Iminoaspartate + Glycerone phosphate (R04292, EC 2.5.1.72). Catalysed by quinolinate synthase: B5808_16465.
3. Quinolinate <=> Nicotinate D-ribonucleotide. Nicotinate D-ribonucleotide + Diphosphate + CO2 <=> Quinolinate + 5-Phospho-alpha-D-ribose 1-diphosphate (R03348, EC 2.4.2.19). Catalysed by nicotinate-nucleotide pyrophosphorylase (carboxylating): B5808_16455.
4. Nicotinate D-ribonucleotide <=> Deamino-NAD+. ATP + Nicotinate D-ribonucleotide <=> Diphosphate + Deamino-NAD+ (R03005, EC 2.7.7.18). Catalysed by nicotinate-nucleotide adenylyltransferase: B5808_07765.
5. Deamino-NAD+ <=> NAD+. ATP + Deamino-NAD+ + Ammonia <=> AMP + Diphosphate + NAD+ (R00189, EC 6.3.1.5). Catalysed by NAD+ synthase: B5808_14895.

Coenzyme A biosynthesis, pantothenate => CoA (module M00120, complete in this genome)
1. Pantothenate <=> D-4'-Phosphopantothenate. ATP + Pantothenate <=> ADP + D-4'-Phosphopantothenate (R03018, EC 2.7.1.33). Catalysed by type I pantothenate kinase: B5808_04890.
2. D-4'-Phosphopantothenate <=> (R)-4'-Phosphopantothenoyl-L-cysteine. CTP + D-4'-Phosphopantothenate + L-Cysteine <=> CMP + Diphosphate + (R)-4'-Phosphopantothenoyl-L-cysteine (R04231, EC 6.3.2.5). Catalysed by phosphopantothenoylcysteine decarboxylase / phosphopantothenate---cysteine ligase: B5808_09330.
3. (R)-4'-Phosphopantothenoyl-L-cysteine <=> Pantetheine 4'-phosphate. (R)-4'-Phosphopantothenoyl-L-cysteine <=> Pantetheine 4'-phosphate + CO2 (R03269, EC 4.1.1.36). Catalysed by phosphopantothenoylcysteine decarboxylase / phosphopantothenate---cysteine ligase: B5808_09330.
4. Pantetheine 4'-phosphate <=> Dephospho-CoA. ATP + Pantetheine 4'-phosphate <=> Diphosphate + Dephospho-CoA (R03035, EC 2.7.7.3). Catalysed by pantetheine-phosphate adenylyltransferase: B5808_12005.
5. Dephospho-CoA <=> CoA. ATP + Dephospho-CoA <=> ADP + CoA (R00130, EC 2.7.1.24). Catalysed by dephospho-CoA kinase: B5808_09155.

Adenine ribonucleotide biosynthesis, IMP => ADP,ATP (module M00049, complete in this genome)
1. IMP <=> N6-(1,2-Dicarboxyethyl)-AMP. GTP + IMP + L-Aspartate <=> GDP + Orthophosphate + N6-(1,2-Dicarboxyethyl)-AMP (R01135, EC 6.3.4.4). Catalysed by adenylosuccinate synthase: B5808_16340.
2. N6-(1,2-Dicarboxyethyl)-AMP <=> AMP. N6-(1,2-Dicarboxyethyl)-AMP <=> Fumarate + AMP (R01083, EC 4.3.2.2). Catalysed by adenylosuccinate lyase: B5808_18890.
3. AMP <=> ADP. ATP + AMP <=> 2 ADP (R00127, EC 2.7.4.3). Catalysed by adenylate kinase: B5808_04785.
4. ADP <=> ATP. ATP + NDP <=> ADP + Nucleoside triphosphate (R00331, EC 2.7.4.6). Catalysed by nucleoside-diphosphate kinase: B5808_07710.

UDP-Glc biosynthesis, Glc => UDP-Glc (module M00549, complete in this genome)
1. alpha-D-Glucose <=> alpha-D-Glucose 6-phosphate. Reaction R01786 (B5808_07060, B5808_05160, B5808_07865), as in step 1 of module M00001. Alternatively: Reaction R02189 (B5808_09900), as in step 1 of module M00001.
2. alpha-D-Glucose 6-phosphate <=> D-Glucose 1-phosphate. D-Glucose 1-phosphate <=> alpha-D-Glucose 6-phosphate (R00959, EC 5.4.2.2). Catalysed by phosphoglucomutase: B5808_03070.
3. D-Glucose 1-phosphate <=> UDP-glucose. UTP + D-Glucose 1-phosphate <=> Diphosphate + UDP-glucose (R00289, EC 2.7.7.9). Catalysed by UTP--glucose-1-phosphate uridylyltransferase: B5808_05660.

Glycine cleavage system (module M00621, complete in this genome)
1. Glycine + Lipoylprotein <=> [Protein]-S8-aminomethyldihydrolipoyllysine + CO2 (R03425, EC 1.4.4.2). Catalysed by glycine cleavage system P protein (glycine dehydrogenase): B5808_11160.
2. [Protein]-S8-aminomethyldihydrolipoyllysine + Tetrahydrofolate <=> Dihydrolipoylprotein + 5,10-Methylenetetrahydrofolate + Ammonia (R04125, EC 2.1.2.10). Catalysed by glycine cleavage system T protein (aminomethyltransferase): B5808_11170.
3. Dihydrolipoylprotein <=> Lipoylprotein. Dihydrolipoylprotein + NAD+ <=> Lipoylprotein + NADH + H+ (R03815, EC 1.8.1.4). Catalysed by dihydrolipoyl dehydrogenase: B5808_08420, B5808_09745.
4. From the substrate of step 2: Glycine + Tetrahydrofolate <=> Ammonia + 5,10-Methylenetetrahydrofolate. Glycine + Tetrahydrofolate + NAD+ <=> 5,10-Methylenetetrahydrofolate + Ammonia + CO2 + NADH + H+ (R01221, EC 1.4.1.27). Catalysed by glycine cleavage system P protein (glycine dehydrogenase): B5808_11160; dihydrolipoyl dehydrogenase: B5808_08420, B5808_09745; glycine cleavage system T protein (aminomethyltransferase): B5808_11170; glycine cleavage system H protein: B5808_11165.

Galactose degradation, Leloir pathway, galactose => alpha-D-glucose-1P (module M00632, complete in this genome)
1. D-Galactose <=> alpha-D-Galactose (R10619, EC 5.1.3.3). Catalysed by aldose 1-epimerase: B5808_01380, B5808_05215, B5808_16695.
2. alpha-D-Galactose <=> alpha-D-Galactose 1-phosphate. ATP + alpha-D-Galactose <=> ADP + alpha-D-Galactose 1-phosphate (R01092, EC 2.7.1.6). Catalysed by galactokinase: B5808_15460.
3. alpha-D-Galactose 1-phosphate + UDP-glucose <=> UDP-alpha-D-galactose + D-Glucose 1-phosphate. UDP-glucose + alpha-D-Galactose 1-phosphate <=> D-Glucose 1-phosphate + UDP-alpha-D-galactose (R00955, EC 2.7.7.12). Catalysed by UDPglucose--hexose-1-phosphate uridylyltransferase: B5808_15455.
4. UDP-alpha-D-galactose <=> UDP-glucose. UDP-glucose <=> UDP-alpha-D-galactose (R00291, EC 5.1.3.2). Catalysed by UDP-glucose 4-epimerase: B5808_01890, B5808_12730, B5808_15465.

Leucine biosynthesis, 2-oxoisovalerate => 2-oxoisocaproate (module M00432, complete in this genome)
1. 3-Methyl-2-oxobutanoic acid + Acetyl-CoA <=> alpha-Isopropylmalate. alpha-Isopropylmalate + CoA <=> Acetyl-CoA + 3-Methyl-2-oxobutanoic acid + H2O (R01213, EC 2.3.3.13). Catalysed by 2-isopropylmalate synthase: B5808_07075, B5808_10105.
2. alpha-Isopropylmalate => (2R,3S)-3-Isopropylmalate. alpha-Isopropylmalate <=> 2-Isopropylmaleate + H2O (R03968, EC 4.2.1.33). Catalysed by 3-isopropylmalate/(R)-2-methylmalate dehydratase large subunit: B5808_12055; 3-isopropylmalate/(R)-2-methylmalate dehydratase small subunit: B5808_12050. Then: (2R,3S)-3-Isopropylmalate <=> 2-Isopropylmaleate + H2O (R04001, EC 4.2.1.33). Catalysed by 3-isopropylmalate/(R)-2-methylmalate dehydratase large subunit: B5808_12055; 3-isopropylmalate/(R)-2-methylmalate dehydratase small subunit: B5808_12050.
3. (2R,3S)-3-Isopropylmalate <=> 4-Methyl-2-oxopentanoate. (2R,3S)-3-Isopropylmalate + NAD+ <=> (2S)-2-Isopropyl-3-oxosuccinate + NADH + H+ (R04426, EC 1.1.1.85). Catalysed by 3-isopropylmalate dehydrogenase: B5808_12420, B5808_17585. Then: 4-Methyl-2-oxopentanoate + CO2 <=> (2S)-2-Isopropyl-3-oxosuccinate (R01652). Non-enzymatic.

dTDP-L-Rha biosynthesis, Glc-1P => dTDP-L-Rha (module M00793, complete in this genome)
1. D-Glucose 1-phosphate <=> dTDP-glucose. dTTP + D-Glucose 1-phosphate <=> Diphosphate + dTDP-glucose (R02328, EC 2.7.7.24). Catalysed by glucose-1-phosphate thymidylyltransferase: B5808_12810.
2. dTDP-glucose <=> dTDP-4-oxo-6-deoxy-D-glucose. dTDP-glucose <=> dTDP-4-oxo-6-deoxy-D-glucose + H2O (R06513, EC 4.2.1.46). Catalysed by dTDP-glucose 4,6-dehydratase: B5808_12845.
3. dTDP-4-oxo-6-deoxy-D-glucose <=> dTDP-4-dehydro-beta-L-rhamnose (R06514, EC 5.1.3.13). Catalysed by dTDP-4-dehydrorhamnose 3,5-epimerase: B5808_12815.
4. dTDP-4-dehydro-beta-L-rhamnose <=> dTDP-L-rhamnose. dTDP-L-rhamnose + NADP+ <=> dTDP-4-dehydro-beta-L-rhamnose + NADPH + H+ (R02777, EC 1.1.1.133). Catalysed by dTDP-4-dehydrorhamnose reductase: B5808_12850.

Thiamine salvage pathway, HMP/HET => TMP (module M00899, complete in this genome)
1. 5-(2-Hydroxyethyl)-4-methylthiazole <=> 4-Methyl-5-(2-phosphooxyethyl)thiazole. ATP + 5-(2-Hydroxyethyl)-4-methylthiazole <=> ADP + 4-Methyl-5-(2-phosphooxyethyl)thiazole (R04448, EC 2.7.1.50). Catalysed by hydroxyethylthiazole kinase: B5808_04355.
2. New starting compound: 4-Amino-5-hydroxymethyl-2-methylpyrimidine <=> 4-Amino-2-methyl-5-(phosphooxymethyl)pyrimidine. ATP + 4-Amino-5-hydroxymethyl-2-methylpyrimidine <=> ADP + 4-Amino-2-methyl-5-(phosphooxymethyl)pyrimidine (R03471, EC 2.7.1.49). Catalysed by hydroxymethylpyrimidine/phosphomethylpyrimidine kinase: B5808_04365.
3. 4-Amino-2-methyl-5-(phosphooxymethyl)pyrimidine <=> 4-Amino-5-hydroxymethyl-2-methylpyrimidine diphosphate. ATP + 4-Amino-2-methyl-5-(phosphooxymethyl)pyrimidine <=> ADP + 4-Amino-5-hydroxymethyl-2-methylpyrimidine diphosphate (R04509, EC 2.7.4.7). Catalysed by hydroxymethylpyrimidine/phosphomethylpyrimidine kinase: B5808_04365.
4. 4-Amino-5-hydroxymethyl-2-methylpyrimidine diphosphate + 4-Methyl-5-(2-phosphooxyethyl)thiazole <=> Thiamin monophosphate. 4-Amino-5-hydroxymethyl-2-methylpyrimidine diphosphate + 4-Methyl-5-(2-phosphooxyethyl)thiazole <=> Diphosphate + Thiamin monophosphate (R03223, EC 2.5.1.3). Catalysed by thiamine-phosphate pyrophosphorylase: B5808_04360.

Serine biosynthesis, glycerate-3P => serine (module M00020, complete in this genome)
1. 3-Phospho-D-glycerate <=> 3-Phosphonooxypyruvate. 3-Phospho-D-glycerate + NAD+ <=> 3-Phosphonooxypyruvate + NADH + H+ (R01513, EC 1.1.1.95). Catalysed by D-3-phosphoglycerate dehydrogenase / 2-oxoglutarate reductase: B5808_00730, B5808_12425.
2. 3-Phosphonooxypyruvate <=> O-Phospho-L-serine. O-Phospho-L-serine + 2-Oxoglutarate <=> 3-Phosphonooxypyruvate + L-Glutamate (R04173, EC 2.6.1.52). Catalysed by phosphoserine aminotransferase: B5808_05460.
3. O-Phospho-L-serine <=> L-Serine. O-Phospho-L-serine + H2O <=> L-Serine + Orthophosphate (R00582, EC 3.1.3.3). Catalysed by phosphoserine phosphatase: B5808_08975.

C10-C20 isoprenoid biosynthesis, bacteria (module M00364, complete in this genome)
1. Dimethylallyl diphosphate + Isopentenyl diphosphate <=> Geranyl diphosphate. Dimethylallyl diphosphate + Isopentenyl diphosphate <=> Diphosphate + Geranyl diphosphate (R01658, EC 2.5.1.1). Catalysed by geranylgeranyl diphosphate synthase, type I: B5808_07890; geranylgeranyl diphosphate synthase, type II: B5808_18550.
2. Geranyl diphosphate + Isopentenyl diphosphate <=> trans,trans-Farnesyl diphosphate. Geranyl diphosphate + Isopentenyl diphosphate <=> Diphosphate + trans,trans-Farnesyl diphosphate (R02003, EC 2.5.1.10). Catalysed by geranylgeranyl diphosphate synthase, type I: B5808_07890; geranylgeranyl diphosphate synthase, type II: B5808_18550.
3. trans,trans-Farnesyl diphosphate + Isopentenyl diphosphate <=> Geranylgeranyl diphosphate. trans,trans-Farnesyl diphosphate + Isopentenyl diphosphate <=> Diphosphate + Geranylgeranyl diphosphate (R02061, EC 2.5.1.29). Catalysed by geranylgeranyl diphosphate synthase, type I: B5808_07890; geranylgeranyl diphosphate synthase, type II: B5808_18550.

Proline biosynthesis, glutamate => proline (module M00015, complete in this genome)
1. L-Glutamate <=> L-Glutamyl 5-phosphate. ATP + L-Glutamate <=> ADP + L-Glutamyl 5-phosphate (R00239, EC 2.7.2.11). Catalysed by glutamate 5-kinase: B5808_07750.
2. L-Glutamyl 5-phosphate <=> L-Glutamate 5-semialdehyde. L-Glutamate 5-semialdehyde + Orthophosphate + NADP+ <=> L-Glutamyl 5-phosphate + NADPH + H+ (R03313, EC 1.2.1.41). Catalysed by glutamate-5-semialdehyde dehydrogenase: B5808_07755.
3. L-Glutamate 5-semialdehyde <=> (S)-1-Pyrroline-5-carboxylate. L-Glutamate 5-semialdehyde <=> (S)-1-Pyrroline-5-carboxylate + H2O (R03314). Non-enzymatic.
4. (S)-1-Pyrroline-5-carboxylate <=> L-Proline. L-Proline + NADP+ <=> (S)-1-Pyrroline-5-carboxylate + NADPH + H+ (R01251, EC 1.5.1.2). Catalysed by pyrroline-5-carboxylate reductase: B5808_03415.

GDP-Man biosynthesis, Fru-6P => GDP-Man (module M01000, complete in this genome)
1. D-Fructose 6-phosphate <=> D-Mannose 6-phosphate. D-Mannose 6-phosphate <=> D-Fructose 6-phosphate (R00772, EC 5.3.1.8). Catalysed by mannose-6-phosphate isomerase: B5808_12665, B5808_17050.
2. D-Mannose 6-phosphate <=> D-Mannose 1-phosphate (R01818, EC 5.4.2.8). Catalysed by phosphomannomutase: B5808_12945.
3. D-Mannose 1-phosphate <=> GDP-mannose. GTP + D-Mannose 1-phosphate <=> Diphosphate + GDP-mannose (R00885, EC 2.7.7.13). Catalysed by mannose-1-phosphate guanylyltransferase: B5808_13040.

Phosphate acetyltransferase-acetate kinase pathway, acetyl-CoA => acetate (module M00579, complete in this genome)
1. Acetyl-CoA <=> Acetyl phosphate. Acetyl-CoA + Orthophosphate <=> CoA + Acetyl phosphate (R00230, EC 2.3.1.8). Catalysed by phosphate acetyltransferase: B5808_13710.
2. Acetyl phosphate <=> Acetate. ATP + Acetate <=> ADP + Acetyl phosphate (R00315, EC 2.7.2.1). Catalysed by acetate kinase: B5808_13705.

Proline degradation, proline => glutamate (module M00970, complete in this genome)
1. L-Proline <=> (S)-1-Pyrroline-5-carboxylate. L-Proline + Quinone <=> (S)-1-Pyrroline-5-carboxylate + Hydroquinone (R01253, EC 1.5.5.2). Catalysed by RHH-type transcriptional regulator, proline utilization regulon repressor / proline dehydrogenase / delta 1-pyrroline-5-carboxylate dehydrogenase: B5808_00340, B5808_01515.
2. (S)-1-Pyrroline-5-carboxylate <=> L-Glutamate 5-semialdehyde. L-Glutamate 5-semialdehyde <=> (S)-1-Pyrroline-5-carboxylate + H2O (R03314). Non-enzymatic.
3. L-Glutamate 5-semialdehyde <=> L-Glutamate. L-Glutamate 5-semialdehyde + NADP+ + H2O <=> L-Glutamate + NADPH + H+ (R13148, EC 1.2.1.88). Catalysed by RHH-type transcriptional regulator, proline utilization regulon repressor / proline dehydrogenase / delta 1-pyrroline-5-carboxylate dehydrogenase: B5808_00340, B5808_01515.

GDP-L-Fuc biosynthesis, GDP-Man => GDP-L-Fuc (module M01016, complete in this genome)
1. GDP-mannose <=> GDP-4-dehydro-6-deoxy-D-mannose. GDP-mannose <=> GDP-4-dehydro-6-deoxy-D-mannose + H2O (R00888, EC 4.2.1.47). Catalysed by GDPmannose 4,6-dehydratase: B5808_13430.
2. GDP-4-dehydro-6-deoxy-D-mannose <=> GDP-L-fucose. GDP-L-fucose + NADP+ <=> GDP-4-dehydro-6-deoxy-D-mannose + NADPH + H+ (R05692, EC 1.1.1.271). Catalysed by GDP-L-fucose synthase: B5808_13425.

beta-Oxidation (module M00087, partly present)
1. Palmitoyl-CoA <=> trans-Hexadec-2-enoyl-CoA. Palmitoyl-CoA + FAD <=> trans-Hexadec-2-enoyl-CoA + FADH2 (R01279, EC 1.3.3.6). Catalysed by acyl-CoA oxidase: B5808_03595.
2. trans-Hexadec-2-enoyl-CoA <=> (S)-3-Hydroxyhexadecanoyl-CoA. Reaction R04738. No gene is listed for this step.
3. (S)-3-Hydroxyhexadecanoyl-CoA <=> 3-Oxopalmitoyl-CoA. Reaction R04737. No gene is listed for this step.
4. 3-Oxopalmitoyl-CoA <=> Tetradecanoyl-CoA + Acetyl-CoA. Tetradecanoyl-CoA + Acetyl-CoA <=> CoA + 3-Oxopalmitoyl-CoA (R03991, EC 2.3.1.16). Catalysed by acetyl-CoA acyltransferase: B5808_09630.
5. Tetradecanoyl-CoA <=> trans-Tetradec-2-enoyl-CoA. Tetradecanoyl-CoA + FAD <=> trans-Tetradec-2-enoyl-CoA + FADH2 (R03990, EC 1.3.3.6). Catalysed by acyl-CoA oxidase: B5808_03595.
6. trans-Tetradec-2-enoyl-CoA <=> (S)-3-Hydroxytetradecanoyl-CoA. Reaction R04740. No gene is listed for this step.
7. (S)-3-Hydroxytetradecanoyl-CoA <=> 3-Oxotetradecanoyl-CoA. Reaction R04739. No gene is listed for this step.
8. 3-Oxotetradecanoyl-CoA <=> Lauroyl-CoA + Acetyl-CoA. Lauroyl-CoA + Acetyl-CoA <=> CoA + 3-Oxotetradecanoyl-CoA (R03858, EC 2.3.1.16). Catalysed by acetyl-CoA acyltransferase: B5808_09630.
9. Lauroyl-CoA <=> 2-trans-Dodecenoyl-CoA. Lauroyl-CoA + FAD <=> 2-trans-Dodecenoyl-CoA + FADH2 (R03857, EC 1.3.3.6). Catalysed by acyl-CoA oxidase: B5808_03595.
10. 2-trans-Dodecenoyl-CoA <=> (S)-3-Hydroxydodecanoyl-CoA. Reaction R04170. No gene is listed for this step.
11. (S)-3-Hydroxydodecanoyl-CoA <=> 3-Oxododecanoyl-CoA. Reaction R04741. No gene is listed for this step.
12. 3-Oxododecanoyl-CoA <=> Decanoyl-CoA + Acetyl-CoA. Decanoyl-CoA + Acetyl-CoA <=> CoA + 3-Oxododecanoyl-CoA (R04742, EC 2.3.1.16). Catalysed by acetyl-CoA acyltransferase: B5808_09630.
13. Decanoyl-CoA <=> trans-Dec-2-enoyl-CoA. Decanoyl-CoA + FAD <=> trans-Dec-2-enoyl-CoA + FADH2 (R04754, EC 1.3.3.6). Catalysed by acyl-CoA oxidase: B5808_03595.
14. trans-Dec-2-enoyl-CoA <=> (S)-Hydroxydecanoyl-CoA. Reaction R04744. No gene is listed for this step.
15. (S)-Hydroxydecanoyl-CoA <=> 3-Oxodecanoyl-CoA. Reaction R04743. No gene is listed for this step.
16. 3-Oxodecanoyl-CoA <=> Octanoyl-CoA + Acetyl-CoA. Octanoyl-CoA + Acetyl-CoA <=> CoA + 3-Oxodecanoyl-CoA (R03778, EC 2.3.1.16). Catalysed by acetyl-CoA acyltransferase: B5808_09630.
17. Octanoyl-CoA <=> trans-Oct-2-enoyl-CoA. Octanoyl-CoA + FAD <=> trans-Oct-2-enoyl-CoA + FADH2 (R03777, EC 1.3.3.6). Catalysed by acyl-CoA oxidase: B5808_03595.
18. trans-Oct-2-enoyl-CoA <=> (S)-3-Hydroxyoctanoyl-CoA. Reaction R04746. No gene is listed for this step.
19. (S)-3-Hydroxyoctanoyl-CoA <=> 3-Oxooctanoyl-CoA. Reaction R04745. No gene is listed for this step.
20. 3-Oxooctanoyl-CoA <=> Hexanoyl-CoA + Acetyl-CoA. Hexanoyl-CoA + Acetyl-CoA <=> CoA + 3-Oxooctanoyl-CoA (R04747, EC 2.3.1.16). Catalysed by acetyl-CoA acyltransferase: B5808_09630.
21. Hexanoyl-CoA <=> trans-Hex-2-enoyl-CoA. Hexanoyl-CoA + FAD <=> trans-Hex-2-enoyl-CoA + FADH2 (R04751, EC 1.3.3.6). Catalysed by acyl-CoA oxidase: B5808_03595.
22. trans-Hex-2-enoyl-CoA <=> (S)-Hydroxyhexanoyl-CoA. Reaction R04749. No gene is listed for this step.
